# Pyruvate metabolism - Bacillus sp. CRB-7
KEGG pathway bcrb00620
Organism: Bacillus sp. CRB-7
The steps and any description are KEGG's general ones. This genome's genes are matched to them by orthology.
Only part of this genome's gene assignments is listed here.
Class: Metabolism > Carbohydrate metabolism

Phosphate acetyltransferase-acetate kinase pathway, acetyl-CoA => acetate (module M00579, complete in this genome)
1. Acetyl-CoA <=> Acetyl phosphate. Acetyl-CoA + Orthophosphate <=> CoA + Acetyl phosphate (R00230, EC 2.3.1.8). Catalysed by phosphate acetyltransferase: pta (K8M08_14185).
2. Acetyl phosphate <=> Acetate. ATP + Acetate <=> ADP + Acetyl phosphate (R00315, EC 2.7.2.1). Catalysed by acetate kinase: ackA (K8M08_17845).

Further reactions
* Pyruvate + Thiamin diphosphate => 2-(alpha-Hydroxyethyl)thiamine diphosphate. Pyruvate + Thiamin diphosphate <=> 2-(alpha-Hydroxyethyl)thiamine diphosphate + CO2 (R00014, EC 1.2.4.1). Catalysed by pyruvate dehydrogenase E1 component subunit beta: pdhB (K8M08_21170).
* 2-(alpha-Hydroxyethyl)thiamine diphosphate + Enzyme N6-(lipoyl)lysine <=> [Dihydrolipoyllysine-residue acetyltransferase] S-acetyldihydrolipoyllysine + Thiamin diphosphate (R03270, EC 1.2.4.1). Catalysed by pyruvate dehydrogenase E1 component subunit beta: pdhB.
* Enzyme N6-(dihydrolipoyl)lysine <=> Enzyme N6-(lipoyl)lysine. Enzyme N6-(dihydrolipoyl)lysine + NAD+ <=> Enzyme N6-(lipoyl)lysine + NADH + H+ (R07618, EC 1.8.1.4). Catalysed by dihydrolipoyl dehydrogenase: lpdA (K8M08_00310), lpdA (K8M08_20205), lpdA (K8M08_21180).
* Pyruvate => Oxaloacetate. ATP + Pyruvate + HCO3- <=> ADP + Orthophosphate + Oxaloacetate (R00344, EC 6.4.1.1). Catalysed by pyruvate carboxylase: pyc (K8M08_21295).
* Acetyl-CoA => Malonyl-CoA. ATP + Acetyl-CoA + HCO3- <=> ADP + Orthophosphate + Malonyl-CoA (R00742, EC 6.4.1.2). Catalysed by acetyl-CoA carboxylase carboxyl transferase subunit beta: accD (K8M08_18045).
* (S)-Malate <=> Fumarate. (S)-Malate <=> Fumarate + H2O (R01082, EC 4.2.1.2). Catalysed by fumarate hydratase, class II: fumC (K8M08_05170).
* Acetaldehyde <=> Acetyl-CoA. Acetaldehyde + CoA + NAD+ <=> Acetyl-CoA + NADH + H+ (R00228, EC 1.2.1.10). Catalysed by acetaldehyde dehydrogenase / alcohol dehydrogenase: adhE (K8M08_19170).
* Ethanol <=> Acetaldehyde. Ethanol + NAD+ <=> Acetaldehyde + NADH + H+ (R00754, EC 1.1.1.1). Catalysed by acetaldehyde dehydrogenase / alcohol dehydrogenase: adhE.

Modules complete in this genome
* Phosphate acetyltransferase-acetate kinase pathway, acetyl-CoA => acetate (M00579)
